One subsystem of 1262799.0 (lanl/friendlyNets), a genome-scale metabolic model of Clostridium sp. CAG:354: 5 reactions and 3 genes.
The model file names no subsystems; reactions are grouped by the subsystem or pathway that their identifiers have in BiGG, VMH, KEGG or MetaCyc, so a group may be only a fragment of its pathway.

1. L-cysteinylglycine dipeptidase, EC 3.4.11.1, 3.4.11.2, 3.4.11.23
   Cys-Gly + H2O <=> Glycine + L-Cysteine  (cytosol)
   Genes: CDE11027.1 or CDE11141.1 or CDE10107.1

2. Glutathione:hydrogen-peroxide oxidoreductase, EC 1.11.1.9
   H2O2 + 2 GSH => Oxidized glutathione + 2 H2O  (cytosol)

3. Thiosulfate:thiol sulfurtransferase, EC 2.8.1.3
   H+ + Sulfite + Oxidized glutathione + H2S => 2 GSH + H2S2O3  (cytosol)

4. glutathione gamma-glutamylaminopeptidase, EC 2.3.2.2, 3.4.19.13
   H2O + GSH => L-Glutamate + Cys-Gly  (cytosol)

5. Glutathione:oxygen oxidoreductase, EC 1.8.3.3
   O2 + 2 GSH => H2O2 + Oxidized glutathione  (cytosol)

Genes: CDE11027.1, CDE11141.1, CDE10107.1

Subsystem: Glutathione metabolism